One subsystem of Paenibacillus_graminis_C4D1M (opencobra/cobratoolbox), a genome-scale metabolic model of Paenibacillus graminis: 25 reactions and 61 genes.

1. aldehyde dehydrogenase (aminoacetaldehyde, nad[c])
   Water + Nicotinamide adenine dinucleotide + Aminoacetaldehyde <=> 2 proton + Nicotinamide adenine dinucleotide - reduced + Glycine  (cytosol)
   Genes: g.1267.peg.1720 or g.1267.peg.5698 or g.1267.peg.1942 or g.1267.peg.4287 or g.1267.peg.1589 or g.1267.peg.4474 or g.1267.peg.1290 or g.1267.peg.6883 or g.1267.peg.1649 or g.1267.peg.3441 or g.1267.peg.1154 or g.1267.peg.4839

2. 2-Oxogluterate synthase
   Nicotinamide adenine dinucleotide - reduced + carbon dioxide + Succinyl-CoA => 2-Oxoglutarate + Nicotinamide adenine dinucleotide + Coenzyme A  (cytosol)
   Genes: (g.1267.peg.2160 or g.1267.peg.3227) or (g.1267.peg.6391 or g.1267.peg.6528) or g.1267.peg.6654

3. alcohol dehydrogenase (glycerol), EC 1.1.1.21, 1.1.1.72
   proton + Nicotinamide adenine dinucleotide - reduced + D-Glyceraldehyde <=> Nicotinamide adenine dinucleotide + Glycerol  (cytosol)
   Genes: g.1267.peg.1198 or g.1267.peg.3543 or g.1267.peg.4324 or g.1267.peg.3595 or g.1267.peg.2399 or g.1267.peg.3358 or g.1267.peg.3852 or g.1267.peg.6052 or g.1267.peg.6866

4. Dihydroxyacetone phosphotransferase, EC 2.7.1.121
   Phosphoenolpyruvate + glycerone => pyruvate + Dihydroxyacetone phosphate  (cytosol)
   Genes: (g.1267.peg.277 or g.1267.peg.2351) or (g.1267.peg.347 or g.1267.peg.2040)

5. methylglyoxal synthase, EC 4.2.3.3
   Dihydroxyacetone phosphate => hydrogenphosphate + methylglyoxal  (cytosol)
   Genes: g.1267.peg.187

6. lactoylglutathione lyase, EC 4.4.1.5
   Reduced glutathione + methylglyoxal => (R)-S-lactoylglutathionate(1-)  (cytosol)
   Genes: g.1267.peg.232

7. hydroxyacylglutathione hydrolase, EC 3.1.2.6
   Water + (R)-S-lactoylglutathionate(1-) => proton + (R)-lactate + Reduced glutathione  (cytosol)
   Genes: g.1267.peg.5656

8. D-Lactate dehydrogenase irreversible
   2 Ferricytochrome c + (R)-lactate => 2 proton + pyruvate + 2 Ferrocytochrome C  (cytosol)
   Genes: g.1267.peg.1407 or g.1267.peg.4060 or g.1267.peg.88 or g.1267.peg.847

9. L-Lactate dehydrogenase, reversible
   2 Ferricytochrome c + (S)-lactate <=> 2 proton + pyruvate + 2 Ferrocytochrome C  (cytosol)
   Genes: g.1267.peg.2386 or g.1267.peg.2127 or g.1267.peg.2204

10. D-lactate dehydrogenase, EC 1.1.1.28
   Nicotinamide adenine dinucleotide + (R)-lactate <=> proton + pyruvate + Nicotinamide adenine dinucleotide - reduced  (cytosol)
   Genes: (g.1267.peg.847 or g.1267.peg.88 or g.1267.peg.4060 or g.1267.peg.1407) or (g.1267.peg.847 or g.1267.peg.88 or g.1267.peg.4060 or g.1267.peg.1407)

11. pyruvate formate lyase, EC 2.3.1.54
   pyruvate + Coenzyme A => Acetyl-CoA + Formate  (cytosol)

12. acetaldehyde dehydrogenase (acetylating), EC 1.2.1.10
   Nicotinamide adenine dinucleotide + Coenzyme A + acetaldehyde <=> proton + Nicotinamide adenine dinucleotide - reduced + Acetyl-CoA  (cytosol)
   Genes: g.1267.peg.3999

13. Acetyl-CoA:carbon-dioxide ligase (ADP-forming)
   Acetyl-CoA + Carboxybiotin-carboxyl-carrier protein => Holocarboxylase (biotin covalent bound to Lys residue of apoC) + Malonyl-CoA  (cytosol)
   Genes: g.1267.peg.4568 and g.1267.peg.330

14. phosphotransacetylase, EC 2.3.1.8
   hydrogenphosphate + Acetyl-CoA <=> Coenzyme A + Acetyl phosphate  (cytosol)
   Genes: g.1267.peg.3613 or g.1267.peg.4158

15. acetate kinase, EC 2.7.2.1, 2.7.2.15
   ATP + acetate <=> ADP + Acetyl phosphate  (cytosol)
   Genes: g.1267.peg.4690 or g.1267.peg.4317

16. acylphosphatase (2), EC 3.6.1.7
   Water + Acetyl phosphate => proton + hydrogenphosphate + acetate  (cytosol)
   Genes: g.1267.peg.6349

17. Pyrophosphate:acetate phosphotransferase
   Diphosphate + acetate => hydrogenphosphate + Acetyl phosphate  (cytosol)
   Genes: g.1267.peg.3800 or g.1267.peg.3772

18. pyruvate oxidase
   Water + pyruvate + Ubiquinone-8 => carbon dioxide + acetate + Ubiquinol-8  (cytosol)
   Genes: g.1267.peg.6182 or g.1267.peg.6071

19. D-lactate dehydrogenase
   Ubiquinone-8 + (R)-lactate => pyruvate + Ubiquinol-8  (cytosol)
   Genes: g.1267.peg.88 or g.1267.peg.847 or g.1267.peg.1407 or g.1267.peg.4060

20. lactaldehyde dehydrogenase, EC 1.2.1.22
   Water + Nicotinamide adenine dinucleotide + (S)-lactaldehyde => 2 proton + Nicotinamide adenine dinucleotide - reduced + (S)-lactate  (cytosol)
   Genes: g.1267.peg.165 or (g.1267.peg.1948 or g.1267.peg.2139)

21. S lactate acetaldehyde lyase formate forming, irreversible
   (S)-lactate => acetaldehyde + Formate  (cytosol)
   Genes: g.1267.peg.5300

22. L-Lactate dehydrogenase (ubiquinone), EC 1.1.2.3
   Ubiquinone-8 + (S)-lactate => pyruvate + Ubiquinol-8  (cytosol)
   Genes: g.1267.peg.2127 or g.1267.peg.2204 or g.1267.peg.2386

23. L-Lactate dehydrogenase (menaquinone), EC 1.1.2.3
   Menaquinone 8 + (S)-lactate => pyruvate + Menaquinol 8  (cytosol)
   Genes: g.1267.peg.2127 or g.1267.peg.2204 or g.1267.peg.2386

24. malic enzyme (NADP), EC 1.1.1.40
   Nicotinamide adenine dinucleotide phosphate + (S)-malate(2-) => Nicotinamide adenine dinucleotide phosphate - reduced + pyruvate + carbon dioxide  (cytosol)
   Genes: g.1267.peg.4149 or g.1267.peg.6658 or g.1267.peg.4849

25. phosphoenolpyruvate carboxylase, EC 4.1.1.31
   Water + carbon dioxide + Phosphoenolpyruvate => proton + hydrogenphosphate + Oxaloacetate  (cytosol)
   Genes: g.1267.peg.1046 or g.1267.peg.2365

Genes: g.1267.peg.1720, g.1267.peg.5698, g.1267.peg.1942, g.1267.peg.4287, g.1267.peg.1589, g.1267.peg.4474, g.1267.peg.1290, g.1267.peg.6883, g.1267.peg.1649, g.1267.peg.3441, g.1267.peg.1154, g.1267.peg.4839, g.1267.peg.3999, g.1267.peg.4568, g.1267.peg.330, g.1267.peg.4690, g.1267.peg.4317, g.1267.peg.6349, g.1267.peg.2160, g.1267.peg.3227, g.1267.peg.6391, g.1267.peg.6528, g.1267.peg.6654, g.1267.peg.1198, g.1267.peg.3543, g.1267.peg.4324, g.1267.peg.3595, g.1267.peg.2399, g.1267.peg.3358, g.1267.peg.3852, g.1267.peg.6052, g.1267.peg.6866, g.1267.peg.277, g.1267.peg.2351, g.1267.peg.347, g.1267.peg.2040, g.1267.peg.1407, g.1267.peg.4060, g.1267.peg.88, g.1267.peg.847, g.1267.peg.5656, g.1267.peg.5300, g.1267.peg.165, g.1267.peg.1948, g.1267.peg.2139, g.1267.peg.232, g.1267.peg.2127, g.1267.peg.2204, g.1267.peg.2386, g.1267.peg.4149, g.1267.peg.6658, g.1267.peg.4849, g.1267.peg.187, g.1267.peg.6182, g.1267.peg.6071, g.1267.peg.1046, g.1267.peg.2365, g.1267.peg.3800, g.1267.peg.3772, g.1267.peg.3613, g.1267.peg.4158

Subsystem: Pyruvate metabolism